Akkermansia (TobyL98/RP2_gutFBA): Unassigned
Organism: Akkermansia muciniphila ATCC BAA-835
3 reactions and 4 genes.

- H+ + Oxaloacetate → CO2 + pyruvate in the cytosol. oxaloacetate decarboxylase (EC 1.1.1.38, 1.1.1.40, 4.1.1.3), encoded by 349741.23.peg.246 or 349741.23.peg.245 or 349741.23.peg.2409.
- NADP+ + Isocitrate ⇌ H+ + NADPH + oxalatosuccinate(3-) in the cytosol. Isocitrate:NADP+ oxidoreductase (decarboxylating) Citrate cycle (TCA cycle) EC:1.1.1.42, encoded by 349741.23.peg.2230.
- H+ + oxalatosuccinate(3-) → 2-Oxoglutarate + CO2 in the cytosol. Oxalosuccinate:NADP+ oxidoreductase (decarboxylating) Citrate cycle (TCA cycle) EC:1.1.1.42, encoded by 349741.23.peg.2230.

Genes: 349741.23.peg.246, 349741.23.peg.245, 349741.23.peg.2409, 349741.23.peg.2230